A KEGG organism pathway
Organism: Burkholderia mallei NCTC 10229 (Prokaryotes > Bacteria > Betaproteobacteria > Burkholderia)
The steps and any description are KEGG's general ones. This genome's genes are matched to them by orthology.

Reactions
- Formaldehyde => Formate. Formaldehyde + NAD+ + H2O <=> Formate + NADH + H+ (R00604, EC 1.2.1.46). Catalysed by glutathione-independent formaldehyde dehydrogenase: fdhA (BMA10229_1008).
- Chloroacetaldehyde => Chloroacetic acid. Chloroacetaldehyde + NAD+ + H2O <=> Chloroacetic acid + NADH + H+ (R05286, EC 1.2.1.3). Catalysed by aldehyde dehydrogenase (NAD+): aldA (BMA10229_A0102), BMA10229_A3006.
- Chloroacetic acid => Glycolate. Chloroacetic acid + H2O <=> Glycolate + Hydrochloric acid (R05287, EC 3.8.1.2). Catalysed by 2-haloacid dehalogenase: dehII-2 (BMA10229_A3221), BMA10229_0965, dehII-1 (BMA10229_1600).
- trans-3-Chloro-2-propene-1-ol => trans-3-Chloroallyl aldehyde. trans-3-Chloro-2-propene-1-ol + NAD+ <=> trans-3-Chloroallyl aldehyde + NADH + H+ (R05233, EC 1.1.1.1). Catalysed by S-(hydroxymethyl)glutathione dehydrogenase / alcohol dehydrogenase: BMA10229_A2456.
- trans-3-Chloroallyl aldehyde => trans-3-Chloroacrylic acid. trans-3-Chloroallyl aldehyde + H2O <=> trans-3-Chloroacrylic acid + 2 H+ (R05237, EC 1.2.1.3). Catalysed by aldehyde dehydrogenase (NAD+): aldA, BMA10229_A3006.
- cis-3-Chloro-2-propene-1-ol => cis-3-Chloroallyl aldehyde. cis-3-Chloro-2-propene-1-ol + NAD+ <=> cis-3-Chloroallyl aldehyde + NADH + H+ (R05234, EC 1.1.1.1). Catalysed by S-(hydroxymethyl)glutathione dehydrogenase / alcohol dehydrogenase: BMA10229_A2456.
- cis-3-Chloroallyl aldehyde => cis-3-Chloroacrylic acid. cis-3-Chloroallyl aldehyde + H2O <=> cis-3-Chloroacrylic acid + 2 H+ (R05238, EC 1.2.1.3). Catalysed by aldehyde dehydrogenase (NAD+): aldA, BMA10229_A3006.

Name of this pathway: Chloroalkane and chloroalkene degradation - Burkholderia mallei NCTC 10229
KEGG pathway bml00625
Class: Metabolism > Xenobiotics biodegradation and metabolism
